Model Exported from COBRA Toolbox (emilpaulitz/PCM): MetaCyc:L-leucine biosynthesis
Organism: an organism or community that the file does not name
6 reactions and 7 genes.

1. L-Leucine:2-oxoglutarate aminotransferase, EC 2.6.1.42
   alpha-Ketoglutarate, 2-Oxoglutarate + L-Leucine ⇌ Glutamate + 4-Methyl-2-oxopentanoate  (chloroplast)
   Genes: ATYo_0_3G44970
   Rhea 18321, 18322; KEGG R01090; MetaNetX MNXR192685

2. acetyl-CoA:3-methyl-2-oxobutanoate C-acetyltransferase (thioester-hydrolysing, carboxymethyl-forming);, EC 2.3.3.13
   H2O, water + [FA0705] CoA 2:0 [Acetyl coenzyme A] + 3-Methyl-2-oxobutanoate → CoA + H+, proton + alpha-Isopropylmalate  (chloroplast)
   Genes: ATYo_0_1G27420 or ATYo_0_1G66430 or ATYo_0_5G29750
   Rhea 21524, 21525; KEGG R01213; MetaNetX MNXR188277

3. 2-Isopropylmalate hydro-lyase, EC 4.2.1.33
   2 H+, proton + alpha-Isopropylmalate ⇌ H2O, water + 2-Isopropylmaleate  (chloroplast)
   Genes: ATYo_0_2G41560 and ATYo_0_4G20510
   Rhea 16293, 16294; KEGG R03968; MetaNetX MNXR195472

4. 3-Isopropylmalate hydro-lyase, EC 4.2.1.33
   2 H+, proton + (2R,3S)-3-Isopropylmalate ⇌ H2O, water + 2-Isopropylmaleate  (chloroplast)
   Genes: ATYo_0_2G41560 and ATYo_0_4G20510
   Rhea 10676, 10677; KEGG R04001; MetaNetX MNXR195474

5. (2R,3S)-3-isopropylmalate:NAD+ oxidoreductase, EC 1.1.1.85
   NAD+ + H+, proton + (2R,3S)-3-Isopropylmalate → NADH + (2S)-2-Isopropyl-3-oxosuccinate  (chloroplast)
   Genes: ATYo_0_1G72680
   Rhea 10892, 10893; KEGG R04426; MetaNetX MNXR100878

6. 2-Oxo-4-methyl-3-carboxypentanoate decarboxylation, EC 1.1.1.85
   (2S)-2-Isopropyl-3-oxosuccinate → CO2, carbon dioxide + H+, proton + 4-Methyl-2-oxopentanoate  (chloroplast)
   Genes: ATYo_0_1G72680
   Rhea 25078, 25079; KEGG R01652; MetaNetX MNXR102180